One subsystem of AGORA2 Escherichia coli DEC13E, a genome-scale metabolic model of Escherichia coli DEC13E, version 2.01: 3 reactions and 2 genes.

- 6,7-dihydrobiopterin + H+ + NADH => NAD+ + 5,6,7,8-tetrahydrobiopterin in the cytosol. 6, 7-Dihydropteridine Reductase (EC 1.5.1.34), encoded by BD77_RS19815.
- GTP + H2O => 7,8-dihydroneopterin 3-triphosphate(4-) + Formate + H+ in the cytosol. GTP Cyclohydrolase I (EC 3.5.4.16), encoded by 868200.3.2458_1.peg.
- 6,7-dihydrobiopterin + H+ + NADPH => NADP+ + 5,6,7,8-tetrahydrobiopterin in the cytosol. NADPH:6, 7-Dihydropteridine Oxidoreductase Ec:1.5.1.34, encoded by BD77_RS19815.

Subsystem: Tetrahydrobiopterin metabolism